Achromobacter xylosoxidans GCA_036035015.1 (cristalzucsd/Achromobacter_xylosoxidans): Glutamate metabolism
Organism: Achromobacter xylosoxidans
6 reactions and 12 genes.
The model file names no subsystems; reactions are grouped by the subsystem or pathway that their identifiers have in BiGG, VMH, KEGG or MetaCyc, so a group may be only a fragment of its pathway.

reaction | equation | compartment | EC | gene rule | PMID
GLUNpp: Glutaminase | H2O + L-Glutamine → Ammonium + L-Glutamate | periplasm | 6.3.5.2, 4.3.3.6, 6.3.5.5, 1.4.7.1, 6.3.5.4, 3.5.1.2, 6.3.4.2, 1.4.1.13, 3.5.1.38 | (G_MEC6408510__46__1 and G_MEC6408509__46__1) or G_MEC6412184__46__1 or G_MEC6412511__46__1 or G_MEC6411160__46__1 or G_MEC6410006__46__1 or G_MEC6410005__46__1 or G_MEC6409460__46__1 | -
GLUN: Glutaminase | L-Glutamine + H2O → Ammonium + L-Glutamate | cytoplasm | 6.3.5.2, 4.3.3.6, 6.3.5.5, 1.4.7.1, 6.3.5.4, 3.5.1.2, 6.3.4.2, 1.4.1.13, 3.5.1.38 | (G_MEC6408510__46__1 and G_MEC6408509__46__1) or G_MEC6412184__46__1 or G_MEC6412511__46__1 or G_MEC6411160__46__1 or G_MEC6410006__46__1 or G_MEC6410005__46__1 or G_MEC6409460__46__1 | -
GLUDC: Glutamate Decarboxylase | H+ + L-Glutamate → 4-Aminobutanoate + CO2 | cytoplasm | 4.1.1.15 | G_MEC6412392__46__1 | -
GLUDy: Glutamate dehydrogenase (NADP) | NADP+ + L-Glutamate + H2O ⇌ 2-Oxoglutarate + H+ + Ammonium + NADPH | cytoplasm | 1.4.1.13, 1.4.1.3, 1.4.1.4 | G_MEC6409030__46__1 or G_MEC6412029__46__1 or (G_MEC6408510__46__1 and G_MEC6408509__46__1) | -
GLUSy: Glutamate synthase (NADPH) | 2-Oxoglutarate + H+ + L-Glutamine + NADPH → NADP+ + 2 L-Glutamate | cytoplasm | 1.4.1.13 | G_MEC6408510__46__1 and G_MEC6408509__46__1 | -
GLNS: Glutamine synthetase | Ammonium + ATP + L-Glutamate → H+ + ADP + Phosphate + L-Glutamine | cytoplasm | 6.3.1.2 | G_MEC6411860__46__1 | -